Vitamin B6 metabolism - Paenibacillus sp. FSL H7-0737
KEGG pathway paej00750
Organism: Paenibacillus sp. FSL H7-0737 (Prokaryotes > Bacteria > Bacilli > Paenibacillus)
Projected from a reference pathway through KEGG orthologs, so not all of it need apply to this organism.
Class: Metabolism > Metabolism of cofactors and vitamins

Reactions
  2-Oxo-3-hydroxy-4-phosphobutanoate <=> O-Phospho-4-hydroxy-L-threonine. O-Phospho-4-hydroxy-L-threonine + 2-Oxoglutarate <=> 2-Oxo-3-hydroxy-4-phosphobutanoate + L-Glutamate (R05085, EC 2.6.1.52). Catalysed by phosphoserine aminotransferase: H70737_08340.
  D-Ribose 5-phosphate + D-Glyceraldehyde 3-phosphate + L-Glutamine => Pyridoxal phosphate. D-Ribose 5-phosphate + D-Glyceraldehyde 3-phosphate + L-Glutamine <=> Pyridoxal phosphate + L-Glutamate + 3 H2O + Orthophosphate (R10089, EC 4.3.3.6). Catalysed by pyridoxal 5'-phosphate synthase pdxS subunit: H70737_00465; pyridoxal 5'-phosphate synthase pdxT subunit: H70737_00470.
  O-Phospho-4-hydroxy-L-threonine => 4-Hydroxy-L-threonine. O-Phospho-4-hydroxy-L-threonine + H2O <=> 4-Hydroxy-L-threonine + Orthophosphate (R05086, EC 4.2.3.1). Catalysed by threonine synthase: H70737_04410.
  Pyridoxal => Pyridoxal phosphate. ATP + Pyridoxal <=> ADP + Pyridoxal phosphate (R00174, EC 2.7.1.35). Catalysed by pyridoxine kinase: H70737_10945.
  Pyridoxine => Pyridoxine phosphate. ATP + Pyridoxine <=> ADP + Pyridoxine phosphate (R01909, EC 2.7.1.35). Catalysed by pyridoxine kinase: H70737_10945.
  Pyridoxamine => Pyridoxamine phosphate. ATP + Pyridoxamine <=> ADP + Pyridoxamine phosphate (R02493, EC 2.7.1.35). Catalysed by pyridoxine kinase: H70737_10945.

Modules complete in this genome
  Pyridoxal phosphate biosynthesis, R5P + glyceraldehyde-3P + glutamine => pyridoxal-P (M00916)
